One subsystem of Model Exported from COBRA Toolbox (emilpaulitz/PCM), a genome-scale metabolic model of an organism or community that the file does not name: 113 reactions and 9 genes.

reaction | equation | compartment | EC | gene rule | PMID
t_CLT | gamma-L-Glutamyl-L-cysteine [chloroplast] → gamma-L-Glutamyl-L-cysteine [cytosol] | several | - | - | -
glycolate transporter | Glycolate [chloroplast] ⇌ Glycolate [cytosol] + photorespiration exchange constraint [chloroplast] | several | - | - | -
glycerate transporter | Glycerate [chloroplast] ⇌ D-glycerate [cytosol] + photorespiration exchange constraint [chloroplast] | several | - | - | -
t_MEX | Maltose [chloroplast] → Maltose [cytosol] | several | - | - | -
t_PPT | Orthophosphate [chloroplast] + Phosphoenolpyruvate [cytosol] ⇌ Orthophosphate [cytosol] + Phosphoenolpyruvate [chloroplast] | several | - | - | -
t_XPT_E4P | Orthophosphate [chloroplast] + D-Erythrose 4-phosphate [cytosol] → Orthophosphate [cytosol] + Erythrose 4-phosphate [chloroplast] | several | - | - | -
t_XPT_R5P | Orthophosphate [chloroplast] + D-Ribulose 5-phosphate [cytosol] → Orthophosphate [cytosol] + Ribulose 5-phosphate [chloroplast] | several | - | - | -
t_XPT_X5P | Orthophosphate [chloroplast] + D-Xylulose 5-phosphate [cytosol] → Orthophosphate [cytosol] + Xylulose 5-phosphate [chloroplast] | several | - | - | -
t_pGlcT | Glucose [chloroplast] → Glucose [cytosol] | several | - | - | -
AC diffusion | Acetate [cytosol] ⇌ Acetate [chloroplast] | several | - | - | -
Brittle1 protein transporter | Adenosine 5-monophosphate [chloroplast] → Adenosine 5-monophosphate [cytosol] | several | - | - | -
NAD transporter | Adenosine 5-monophosphate [chloroplast] + Nicotinamide adenine dinucleotide [cytosol] ⇌ Nicotinamide adenine dinucleotide [chloroplast] + Adenosine 5-monophosphate [cytosol] | several | - | - | -
Brittle1 protein transporter | Adenosine 5-diphosphate [chloroplast] → Adenosine 5-diphosphate [cytosol] | several | - | - | -
t_NTT | Adenosine 5-triphosphate [cytosol] + Adenosine 5-diphosphate [chloroplast] ⇌ Adenosine 5-triphosphate [chloroplast] + Adenosine 5-diphosphate [cytosol] | several | - | - | -
Brittle1 protein transporter | Adenosine 5-triphosphate [chloroplast] → Adenosine 5-triphosphate [cytosol] | several | - | - | -
Import Pi | 3 Adenosine 5-triphosphate [cytosol] + 3 H2O, water [cytosol] → 3 Adenosine 5-diphosphate [cytosol] + Orthophosphate [chloroplast] + 2 Orthophosphate [cytosol] + 3 H+, proton [chloroplast] | several | - | - | -
NAD transporter | Adenosine 5-diphosphate [chloroplast] + Nicotinamide adenine dinucleotide [cytosol] ⇌ Nicotinamide adenine dinucleotide [chloroplast] + Adenosine 5-diphosphate [cytosol] | several | - | - | -
transport, PC | H+, proton [cytosol] ⇌ H+, proton [chloroplast] | several | - | - | -
Tr_Pyr_H_hc | H+, proton [cytosol] + Pyruvate [cytosol] ⇌ Pyruvate [chloroplast] + H+, proton [chloroplast] | several | - | - | -
Tr_Pyr_Mal_hc | Pyruvate [chloroplast] + Malate [cytosol] ⇌ Malate [chloroplast] + Pyruvate [cytosol] | several | - | - | -
t_DiT1 | alpha-Ketoglutarate, 2-Oxoglutarate [cytosol] + Malate [chloroplast] → alpha-Ketoglutarate, 2-Oxoglutarate [chloroplast] + Malate [cytosol] | several | - | - | -
t_DiT2 | Glutamate [chloroplast] + Malate [cytosol] → Glutamate [cytosol] + Malate [chloroplast] | several | - | - | -
Glu importer | Glutamate [cytosol] → Glutamate [chloroplast] | several | - | - | -
t_DiT1b | Oxaloacetate [cytosol] + Malate [chloroplast] → Oxaloacetate [chloroplast] + Malate [cytosol] | several | - | - | -
Nucleotide transporter | Adenosine 5-triphosphate [cytosol] + Adenosine 5-diphosphate [chloroplast] + Orthophosphate [chloroplast] → Adenosine 5-triphosphate [chloroplast] + Adenosine 5-diphosphate [cytosol] + Orthophosphate [cytosol] | several | - | - | -
transport, CAs | N-Carbamoyl-L-aspartate [chloroplast] ⇌ N-Carbamoyl-L-aspartate [cytosol] + Pyrimidine (precursor) ex-/import pseudo metabolite [chloroplast] | several | - | - | -
transport, Uracil | H+, proton [cytosol] + Uracil [cytosol] + Pyrimidine (precursor) ex-/import pseudo metabolite [chloroplast] → H+, proton [chloroplast] + Uracil [chloroplast] | several | - | ATCol_0_5G12340 | -
transport, CMP | Cytidine 5-monophosphate [chloroplast] ⇌ Cytidine 5-monophosphate [cytosol] | several | - | - | -
CO2 diffusion | CO2, carbon dioxide [cytosol] ⇌ CO2, carbon dioxide [chloroplast] | several | - | - | -
transport, Coenzyme-A | Coenzyme A [cytosol] ⇌ Coenzyme A [chloroplast] | several | - | - | -
transport, CTP | Cytidine triphosphate [cytosol] ⇌ Cytidine triphosphate [chloroplast] | several | - | - | -
Fum exporter | Fumarate [chloroplast] → Fumarate [cytosol] | several | - | - | -
transport, GDP | Guanosine diphosphate [cytosol] ⇌ Guanosine diphosphate [chloroplast] | several | - | - | -
G6P exporter | Orthophosphate [chloroplast] + beta-D-glucose 6-phosphate [cytosol] → Orthophosphate [cytosol] + beta-D-glucose 6-phosphate [chloroplast] | several | - | - | -
transport, GTP | Guanosine triphosphate [cytosol] ⇌ Guanosine triphosphate [chloroplast] | several | - | - | -
H2O diffusion | H2O, water [cytosol] ⇌ H2O, water [chloroplast] | several | - | - | -
H2S diffusion | Hydrosulfide [cytosol] ⇌ Hydrosulfide [chloroplast] | several | - | - | -
H-Cys exporter | Homocysteine [chloroplast] → Homocysteine [cytosol] | several | - | - | -
transport, MOB | 3-Methyl-2-oxobutanoate [chloroplast] ⇌ 3-Methyl-2-oxobutanoate [cytosol] | several | - | - | -
transport, NAR | Nicotinic acid ribonucleotide [chloroplast] ⇌ Nicotinic acid ribonucleotide [cytosol] | several | - | - | -
NAD transporter | Nicotinamide adenine dinucleotide [cytosol] ⇌ Nicotinamide adenine dinucleotide [chloroplast] | several | - | - | -
NO2 transporter | Nitrite [cytosol] → Nitrite [chloroplast] | several | - | - | -
O2 diffusion | O2, oxygen [cytosol] ⇌ O2, oxygen [chloroplast] | several | - | - | -
Phe exporter | Phenylalanine [chloroplast] → Phenylalanine [cytosol] | several | - | - | -
Polyol transporter 5 | D-Ribose [cytosol] → D-Ribose [chloroplast] | several | - | - | -
PRPP exporter | 5-Phosphoribosyl 1-pyrophosphate [chloroplast] → 5-Phosphoribosyl 1-pyrophosphate [cytosol] | several | - | - | -
Ser exporter | Serine [chloroplast] → Serine [cytosol] | several | - | - | -
SO4 diffusion | Sulfate [cytosol] ⇌ Sulfate [chloroplast] | several | - | - | -
TP/Pi translocator | Orthophosphate [cytosol] + Glyceraldehyde 3-phosphate [chloroplast] ⇌ Orthophosphate [chloroplast] + Glyceraldehyde 3-phosphate [cytosol] | several | - | - | -
TP/Pi translocator | Orthophosphate [cytosol] + glycerone phosphate [chloroplast] ⇌ Orthophosphate [chloroplast] + Dihydroxyacetone phosphate [cytosol] | several | - | - | -
transport, dAD | (R)-N6-dihydrolipoyl-L-lysyl-(protein) [cytosol] ⇌ (R)-N6-dihydrolipoyl-L-lysyl-(protein) [chloroplast] | several | - | - | -
transport, SA | Shikimate [chloroplast] ⇌ Shikimate [cytosol] | several | - | - | -
Lys exporter | Lysine [chloroplast] → Lysine [cytosol] | several | - | - | -
ABC Acyl Transporter D family member 2, chloroplastic | [FA0705] CoA 16:0 [Palmitoyl-CoA] [outerChloroplastEnvelopeMembrane] → [FA0705] CoA 16:0 [Palmitoyl-CoA] [cytosol] | several | 7.-.-.- | ATCol_0_1G48520 | -
ABC Acyl Transporter D family member 2, chloroplastic | [FA0705] CoA 18:0 [Stearoyl-CoA] [outerChloroplastEnvelopeMembrane] → [FA0705] CoA 18:0 [Stearoyl-CoA] [cytosol] | several | 7.-.-.- | ATCol_0_1G48520 | -
ABC Acyl Transporter D family member 2, chloroplastic | [FA0705] CoA 18:1(9Z) [Oleoyl-CoA] [outerChloroplastEnvelopeMembrane] → [FA0705] CoA 18:1(9Z) [Oleoyl-CoA] [cytosol] | several | 7.-.-.- | ATCol_0_1G48520 | -
protein FATTY ACID EXPORT 1, chloroplastic | [FA0101] FA 16:0 [chloroplast] → [FA0101] FA 16:0 [outerChloroplastEnvelopeMembrane] | several | - | ATCol_0_3G51010 | -
protein FATTY ACID EXPORT 1, chloroplastic | [FA0101] FA 18:0 [chloroplast] → [FA0101] FA 18:0 [outerChloroplastEnvelopeMembrane] | several | - | ATCol_0_3G51010 | -
Protein FATTY ACID EXPORT 1, chloroplastic | [FA0101] FA 18:1(9Z) [chloroplast] → [FA0101] FA 18:1(9Z) [outerChloroplastEnvelopeMembrane] | several | - | ATCol_0_3G51010 | -
transport, PC | [GP0101] PC(16:0/18:2(9Z,12Z)) [cytosol] ⇌ [GP0101] PC(16:0/18:2(9Z,12Z)) [outerChloroplastEnvelopeMembrane] | several | - | - | -
transport, PC | [GP0101] PC(18:1(9Z)_18:2(9Z,12Z)) [cytosol] ⇌ [GP0101] PC(18:1(9Z)_18:2(9Z,12Z)) [outerChloroplastEnvelopeMembrane] | several | - | - | -
transport, PC | [GP0101] PC(18:2(9Z,12Z)/18:2(9Z,12Z)) [cytosol] ⇌ [GP0101] PC(18:2(9Z,12Z)/18:2(9Z,12Z)) [outerChloroplastEnvelopeMembrane] | several | - | - | -
transport, PA | [GP1001] PA(16:0/18:2(9Z,12Z)), eukaryotic [outerChloroplastEnvelopeMembrane] → [GP1001] PA(16:0/18:2(9Z,12Z)), eukaryotic [chloroplastMembrane] | several | - | ATCol_0_1G27760 and ATCol_0_1G56950 and ATCol_0_3G28770 and At1g27695 and At3g06960 | -
transport, PA | [GP1001] PA(18:1(9Z)_18:2(9Z,12Z)) [outerChloroplastEnvelopeMembrane] → [GP1001] PA(18:1(9Z)_18:2(9Z,12Z)) [chloroplastMembrane] | several | - | ATCol_0_1G27760 and ATCol_0_1G56950 and ATCol_0_3G28770 and At1g27695 and At3g06960 | -
transport, PA | [GP1001] PA(18:2(9Z,12Z)/18:2(9Z,12Z)) [outerChloroplastEnvelopeMembrane] → [GP1001] PA(18:2(9Z,12Z)/18:2(9Z,12Z)) [chloroplastMembrane] | several | - | ATCol_0_1G27760 and ATCol_0_1G56950 and ATCol_0_3G28770 and At1g27695 and At3g06960 | -
fatty acid binding proteins | [FA0705] CoA 18:2(9Z,12Z) [Linoleoyl-CoA] [chloroplastMembrane] → [FA0705] CoA 18:2(9Z,12Z) [Linoleoyl-CoA] [cytosol] | several | 7.-.-.- | ATCol_0_1G48520 | -
fatty acid binding proteins | [FA0705] CoA 18:3(9Z,12Z,15Z) [Linolenoyl-CoA] [chloroplastMembrane] → [FA0705] CoA 18:3(9Z,12Z,15Z) [Linolenoyl-CoA] [cytosol] | several | 7.-.-.- | ATCol_0_1G48520 | -
transport, beta-GG | 3-beta-D-Galactosyl-sn-glycerol [chloroplast] ⇌ 3-beta-D-Galactosyl-sn-glycerol [cytosol] | several | - | - | -
transport, OPDA | [FA0201] FA 18:4;O [(15Z)-12-Oxophyto-10,15-dienoate] [chloroplastMembrane] ⇌ [FA0201] FA 18:4;O [(15Z)-12-Oxophyto-10,15-dienoate] [cytosol] | several | - | - | -
transport, tRNA | tRNA(Glu) [cytosol] ⇌ tRNA(Glu) [chloroplast] | several | - | - | -
adomet / adohcy exchange | S-Adenosylmethionine [chloroplast] + Adenosylhomocysteine [cytosol] ⇌ Adenosylhomocysteine [chloroplast] + S-Adenosylmethionine [cytosol] | several | - | - | -
Ammonia transporter | Ammonia [cytosol] → Ammonia [chloroplast] | several | - | - | -
Xanthoxin transporter, precursor for ABA production | Xanthoxin [chloroplast] → Xanthoxin [cytosol] | several | - | - | -
p-ABA transporter, precursor for THF production | 4-Aminobenzoate; p-ABA [chloroplast] → 4-Aminobenzoate; p-ABA [cytosol] + THF biosynthesis ex-/import constraint [chloroplast] | several | - | - | -
Tr_THF | 5,6,7,8-Tetrahydrofolate [cytosol] + THF biosynthesis ex-/import constraint [chloroplast] ⇌ 5,6,7,8-Tetrahydrofolate [chloroplast] | several | - | - | -
trans-zeatin riboside transporter, precursor for zeatin/cytokininin production | trans-Zeatin riboside [chloroplast] → trans-Zeatin riboside [cytosol] | several | - | - | -
riboflavin transporter | Riboflavin [chloroplast] → Riboflavin [cytosol] | several | - | - | -
2-Oxoglutaramate transporter | 2-Oxoglutaramate [cytosol] → 2-Oxoglutaramate [chloroplast] | several | - | - | -
2-Oxosuccinamate transporter | 2-Oxosuccinamate [cytosol] → 2-Oxosuccinamate [chloroplast] | several | - | - | -
Transport of Deoxycytidine from rest of the cell | Deoxycytidine [cytosol] → Deoxycytidine [chloroplast] | several | - | - | -
Transport of dCMP from rest of the cell | dCMP [cytosol] → dCMP [chloroplast] | several | - | - | -
Sucrose transporter | Sucrose [cytosol] → Sucrose [chloroplast] | several | - | At5g59250 | -
3-Aminopropanal transporter | 3-Aminopropanal [cytosol] → 3-Aminopropanal [chloroplast] | several | - | - | -
Transport of Lactoylglutathione to rest of the cell | (R)-S-Lactoylglutathione [chloroplast] → (R)-S-Lactoylglutathione [cytosol] | several | - | - | -
Transport of Methylglyoxal from rest of the cell | Methylglyoxal [cytosol] → Methylglyoxal [chloroplast] | several | - | - | -
Transport of alpha,alpha-Trehalose to rest of the cell | alpha,alpha-Trehalose [chloroplast] → alpha,alpha-Trehalose [cytosol] | several | - | - | -
Transport of GDP-L-fucose to rest of the cell | GDP-L-fucose [chloroplast] → GDP-L-fucose [cytosol] | several | - | - | -
Transport of Octanoic acid to rest of the cell | Octanoic acid [chloroplast] → Octanoic acid [cytosol] | several | - | - | -
Transport of Decanoic acid to rest of the cell | Decanoic acid [chloroplast] → Decanoic acid [cytosol] | several | - | - | -
Transport of Dodecanoic acid to rest of the cell | Dodecanoic acid [chloroplast] → Dodecanoic acid [cytosol] | several | - | - | -
Transport of Tetradecanoic acid to rest of the cell | Tetradecanoic acid [chloroplast] → Tetradecanoic acid [cytosol] | several | - | - | -
Transport of 9beta-Pimara-7,15-diene to rest of the cell | 9beta-Pimara-7,15-diene [chloroplast] → 9beta-Pimara-7,15-diene [cytosol] | several | - | - | -
Transport of Sandaracopimaradiene to rest of the cell | (+)-Sandaracopimaradiene [chloroplast] → (+)-Sandaracopimaradiene [cytosol] | several | - | - | -
Transport of ent-Isokaurene to rest of the cell | ent-Isokaurene [chloroplast] → ent-Isokaurene [cytosol] | several | - | - | -
Transport of primary fluorescent chlorophyll catabolite to rest of the cell | Primary fluorescent chlorophyll catabolite [chloroplast] → Primary fluorescent chlorophyll catabolite [cytosol] | several | - | - | -
Transport of ent-kaurene to rest of the cell | ent-Kaurene [chloroplast] → ent-Kaurene [cytosol] | several | - | - | -
Transport of alpha-Tocopherol to rest of the cell | alpha-Tocopherol [chloroplast] → alpha-Tocopherol [cytosol] | several | - | - | -
Transport of Pyridoxal phosphate; vitamin B6 from rest of the cell | Pyridoxal phosphate [cytosol] → Pyridoxal phosphate [chloroplast] | several | - | - | -
Diffusion of selenate (analogously to SO4) | Selenate [cytosol] ⇌ Selenate [chloroplast] | several | - | - | -
Transport of Selenohomocysteine | Selenohomocysteine [chloroplast] → Selenohomocysteine [cytosol] | several | - | - | -
Choline transporter | Choline [cytosol] → Choline [chloroplast] | several | - | - | -
transport of tryptophan | L-Tryptophan [chloroplast] → Melatonin biosynthesis ex-/import constraint [chloroplast] + L-Tryptophan [cytosol] | several | - | - | -
transport of serotonin | Melatonin biosynthesis ex-/import constraint [chloroplast] + Serotonin [cytosol] → Serotonin [chloroplast] | several | - | - | -
transport of 5-methoxytryptamine | Melatonin biosynthesis ex-/import constraint [chloroplast] + 5-Methoxytryptamine [cytosol] → 5-Methoxytryptamine [chloroplast] | several | - | - | -
transport of N-Acetylserotonin | N-Acetylserotonin [chloroplast] → Melatonin precursor export pseudo metabolite [chloroplast] + N-Acetylserotonin [cytosol] | several | - | - | -
transport of melatonin | Melatonin [chloroplast] → Melatonin precursor export pseudo metabolite [chloroplast] + Melatonin [cytosol] | several | - | - | -
CO diffusion of the chloroplast | CO [chloroplast] → CO [cytosol] | several | - | - | -
Transport of Putrescine to rest of the cell | Putrescine [chloroplast] → Putrescine [cytosol] | several | - | - | -
Transport of Succinate to rest of the cell | Succinate [chloroplast] → Succinate [cytosol] | several | - | - | -
Transport of myo-Inositol to rest of the cell | myo-Inositol [chloroplast] → myo-Inositol [cytosol] | several | - | - | -
t TPT DAP | Orthophosphate [cytosol] + glycerone phosphate [chloroplast] + 3-Phosphoglycerate [cytosol] → Orthophosphate [chloroplast] + Dihydroxyacetone phosphate [cytosol] + 3-Phosphoglycerate [chloroplast] | several | - | - | -
TP/Pi translocator | Orthophosphate [cytosol] + 3-Phosphoglycerate [chloroplast] ⇌ Orthophosphate [chloroplast] + 3-Phosphoglycerate [cytosol] | several | - | - | -
t TPT G3P | Orthophosphate [cytosol] + Glyceraldehyde 3-phosphate [chloroplast] + 3-Phosphoglycerate [cytosol] → Orthophosphate [chloroplast] + Glyceraldehyde 3-phosphate [cytosol] + 3-Phosphoglycerate [chloroplast] | several | - | - | -

Subsystem: transport